SRR9206028.asm1 (Gibbons-Lab/2021_microbiome_course_data): Transport
Organism: an organism or community that the file does not name
158 reactions and 89 genes.
The model file names no subsystems; reactions are grouped by the subsystem or pathway that their identifiers have in BiGG, VMH, KEGG or MetaCyc, so a group may be only a fragment of its pathway.

reaction | equation | compartment | EC | gene rule | PMID
2PGLYCt6: 2 Phosphoglycolate transport inout via proton symport | 2-Phosphoglycolate [extracellular space] + H+ [extracellular space] ⇌ 2-Phosphoglycolate [cytosol] + H+ [cytosol] | several | - | - | -
3MBAt6: 3 methylbutanoic acid transport H symport | 3 methylbutanoic acid [cytosol] + H+ [cytosol] ⇌ 3 methylbutanoic acid [extracellular space] + H+ [extracellular space] | several | - | - | -
4HPRO_LT_Et: Trans-4-Hydroxy-L-proline transport (transport mechanism unknown - evidence from biolog data) | Trans 4 Hydroxy L proline [extracellular space] ⇌ Trans 4 Hydroxy L proline [cytosol] | several | - | - | -
5MTRt2: 5 Methylthio D ribose transport inout via proton symport | 5-Methylthio-D-ribose [extracellular space] + H+ [extracellular space] → 5-Methylthio-D-ribose [cytosol] + H+ [cytosol] | several | - | - | -
ALAGLNtr: Dipeptide transport via ABC system ala-gln | Ala-Gln [extracellular space] + ATP [cytosol] + H2O [cytosol] → ADP [cytosol] + Ala-Gln [cytosol] + H+ [cytosol] + Phosphate [cytosol] | several | - | k141_58_176 | -
ALAGLYtr: Dipeptide transport via ABC system ala-gly | L-alanylglycine [extracellular space] + ATP [cytosol] + H2O [cytosol] → ADP [cytosol] + L-alanylglycine [cytosol] + H+ [cytosol] + Phosphate [cytosol] | several | - | k141_58_176 | -
ALAHIStr: Dipeptide transport via ABC system ala-his | Ala-His [extracellular space] + ATP [cytosol] + H2O [cytosol] → ADP [cytosol] + Ala-His [cytosol] + H+ [cytosol] + Phosphate [cytosol] | several | - | k141_58_176 | -
ALALEUt: Dipeptide transport via ABC system ala-leu | Ala-Leu [extracellular space] + ATP [cytosol] + H2O [cytosol] → ADP [cytosol] + Ala-Leu [cytosol] + H+ [cytosol] + Phosphate [cytosol] | several | - | k141_58_176 | -
ALATHRtr: Dipeptide transport via ABC system ala-thr | Ala-L-Thr-L [extracellular space] + ATP [cytosol] + H2O [cytosol] → ADP [cytosol] + Ala-L-Thr-L [cytosol] + H+ [cytosol] + Phosphate [cytosol] | several | - | k141_58_176 | -
ALAabc: L-alanine transport via ABC system | L-Alanine [extracellular space] + ATP [cytosol] + H2O [cytosol] → ADP [cytosol] + L-Alanine [cytosol] + H+ [cytosol] + Phosphate [cytosol] | several | - | k141_115_288 or k141_18_37 or k141_55_22 or k141_66_306 | -
ARBt2r: L-arabinose transport via proton symport | L-Arabinose [extracellular space] + H+ [extracellular space] → L-Arabinose [cytosol] + H+ [cytosol] | several | - | k141_110_111 or k141_18_220 | -
ASNt2r: L asparagine reversible transport via proton symport | L-Asparagine [extracellular space] + H+ [extracellular space] → L-Asparagine [cytosol] + H+ [cytosol] | several | - | k141_18_466 | -
ASPabc: L-aspartate transport via ABC system | L-Aspartate [extracellular space] + ATP [cytosol] + H2O [cytosol] → ADP [cytosol] + L-Aspartate [cytosol] + H+ [cytosol] + Phosphate [cytosol] | several | 3.6.3.21 | k141_115_288 or k141_18_37 or k141_55_22 | -
ASPt2r: L aspartate reversible transport via proton symport | L-Aspartate [extracellular space] + H+ [extracellular space] → L-Aspartate [cytosol] + H+ [cytosol] | several | - | k141_18_466 | -
BTNt: Biotin ABC transporter | ATP [cytosol] + Biotin [extracellular space] + H2O [cytosol] → ADP [cytosol] + Biotin [cytosol] + H+ [cytosol] + Phosphate [cytosol] | several | - | k141_26_19 | -
CA2abc1: Calcium efflux  via ABC system | ATP [cytosol] + Calcium [cytosol] + H2O [cytosol] → ADP [cytosol] + Calcium [extracellular space] + H+ [cytosol] + Phosphate [cytosol] | several | 3.6.3.8 | k141_18_67 | -
CD2abc1: Cadmium transport out via ABC system | ATP [cytosol] + Cadmium [cytosol] + H2O [cytosol] → ADP [cytosol] + Cadmium [extracellular space] + H+ [cytosol] + Phosphate [cytosol] | several | 3.6.3.3, 3.6.3.46 | k141_102_265 or k141_18_52 | -
CHLabc: Choline transport via ABC system | ATP [cytosol] + Choline [extracellular space] + H2O [cytosol] → ADP [cytosol] + Choline [cytosol] + H+ [cytosol] + Phosphate [cytosol] | several | - | k141_62_7 or (k141_47_21 and k141_62_7) | -
CHOLSabc_1: Choline sulfate transport in via ABC system | ATP [cytosol] + Choline sulfate [extracellular space] + H2O [cytosol] → ADP [cytosol] + Choline sulfate [cytosol] + H+ [cytosol] + Phosphate [cytosol] | several | - | k141_62_7 | -
COAt | CoA [extracellular space] ⇌ CoA [cytosol] | several | - | - | -
CRNabc: L-carnitine transport via ABC system | ATP [cytosol] + L-Carnitine [extracellular space] + H2O [cytosol] → ADP [cytosol] + L-Carnitine [cytosol] + H+ [cytosol] + Phosphate [cytosol] | several | - | k141_62_7 | -
CYSabc: L-cysteine transport via ABC system | ATP [cytosol] + L-Cysteine [extracellular space] + H2O [cytosol] → ADP [cytosol] + L-Cysteine [cytosol] + H+ [cytosol] + Phosphate [cytosol] | several | 3.6.3.21 | k141_115_288 or k141_18_37 or k141_55_22 | -
Clt: Major Facilitator(MFS) TCDB:2.A.1.14.6 | Chloride [extracellular space] ⇌ Chloride [cytosol] | several | - | k141_66_175 | -
DALAt2r: D-alanine transport via proton symport | D-Alanine [extracellular space] + H+ [extracellular space] → D-Alanine [cytosol] + H+ [cytosol] | several | - | k141_95_67 | -
DDCAt2pp: Dodecanoate transport via proton symport | Dodecanoate (n-C12:0) [periplasm] + H+ [periplasm] → Dodecanoate (n-C12:0) [cytosol] + H+ [cytosol] | several | - | - | -
DIPEPabc1: Dipeptide transport via ABC system  ala asp | Ala L asp L [extracellular space] + ATP [cytosol] + H2O [cytosol] → ADP [cytosol] + Ala L asp L [cytosol] + H+ [cytosol] + Phosphate [cytosol] | several | - | k141_58_176 | -
DIPEPabc10: Dipeptide transport via ABC system  gly glu | ATP [cytosol] + Gly glu L [extracellular space] + H2O [cytosol] → ADP [cytosol] + Gly glu L [cytosol] + H+ [cytosol] + Phosphate [cytosol] | several | - | k141_58_176 | -
DIPEPabc12: Dipeptide transport via ABC system  met ala | ATP [cytosol] + H2O [cytosol] + Met L ala L C8H16N2O3S [extracellular space] → ADP [cytosol] + H+ [cytosol] + Met L ala L C8H16N2O3S [cytosol] + Phosphate [cytosol] | several | - | k141_58_176 | -
DIPEPabc13: Dipeptide transport via ABC system  gly asp | ATP [cytosol] + Gly asp L [extracellular space] + H2O [cytosol] → ADP [cytosol] + Gly asp L [cytosol] + H+ [cytosol] + Phosphate [cytosol] | several | - | k141_58_176 | -
DIPEPabc14: Dipeptide transport via ABC system  gly pro L | ATP [cytosol] + Gly pro L C7H12N2O3 [extracellular space] + H2O [cytosol] → ADP [cytosol] + Gly pro L C7H12N2O3 [cytosol] + H+ [cytosol] + Phosphate [cytosol] | several | - | k141_58_176 | -
DIPEPabc15: Dipeptide transport via ABC system  cgly | ATP [cytosol] + Cys Gly [extracellular space] + H2O [cytosol] → ADP [cytosol] + Cys Gly [cytosol] + H+ [cytosol] + Phosphate [cytosol] | several | - | k141_58_176 | -
DIPEPabc3: Dipeptide transport via ABC system  ala glu | Ala L glu L [extracellular space] + ATP [cytosol] + H2O [cytosol] → ADP [cytosol] + Ala L glu L [cytosol] + H+ [cytosol] + Phosphate [cytosol] | several | - | k141_58_176 | -
DIPEPabc8: Dipeptide transport via ABC system  gly asn | ATP [cytosol] + Gly asn L [extracellular space] + H2O [cytosol] → ADP [cytosol] + Gly asn L [cytosol] + H+ [cytosol] + Phosphate [cytosol] | several | - | k141_58_176 | -
DRIBtex_1: 5-Deoxy-D-ribose transport by diffusion | 5'-deoxyribose [cytosol] → 5'-deoxyribose [extracellular space] | several | - | - | -
DSERt2: D-serine transport via proton symport | H+ [extracellular space] + D-Serine [extracellular space] → H+ [cytosol] + D-Serine [cytosol] | several | - | k141_95_67 | -
DXYLUDtex: 1-deoxy-d-xyluose transport | 1-deoxy-D-xylulose [extracellular space] ⇌ 1-deoxy-D-xylulose [periplasm] | several | - | - | -
FE2abc: Iron (II) transport via ABC system | ATP [cytosol] + Fe2+ [extracellular space] + H2O [cytosol] → ADP [cytosol] + Fe2+ [cytosol] + H+ [cytosol] + Phosphate [cytosol] | several | - | k141_110_310 or k141_120_148 or k141_120_82 or (k141_110_310 and k141_112_14) | -
FE3abc: Iron (III) transport via ABC system | ATP [cytosol] + Iron (Fe3+) [extracellular space] + H2O [cytosol] → ADP [cytosol] + Iron (Fe3+) [cytosol] + H+ [cytosol] + Phosphate [cytosol] | several | 3.6.3.30 | k141_110_310 or k141_110_311 or k141_112_13 or k141_55_22 or k141_58_11 or k141_98_164 or (k141_110_310 and k141_110_311) or (k141_110_311 and k141_112_13) or (k141_110_311 and k141_55_22) or (k141_110_311 and k141_98_164) | -
FEDCabc: Iron  III  dicitrate transport via ABC system | ATP [cytosol] + 2 Citrate [extracellular space] + Iron (Fe3+) [extracellular space] + H2O [cytosol] → ADP [cytosol] + 2 Citrate [cytosol] + Iron (Fe3+) [cytosol] + H+ [cytosol] + Phosphate [cytosol] | several | - | k141_58_57 or (k141_110_310 and k141_110_311) or (k141_110_310 and k141_112_14) or (k141_110_311 and k141_98_164) or (k141_112_14 and k141_98_164) | -
FRUt3: D-fructose transport in via proton symport (periplasm) | D-Fructose [periplasm] + H+ [periplasm] → D-Fructose [cytosol] + H+ [cytosol] | several | - | k141_55_145 | -
GALCTNt2r: D-galactonate transport via proton symport, reversible | D-Galactonate [extracellular space] + H+ [extracellular space] → D-Galactonate [cytosol] + H+ [cytosol] | several | - | k141_88_69 | -
GALCTRt2: Galactarate transport in via proton symport | D Galactarate [extracellular space] + H+ [extracellular space] → D Galactarate [cytosol] + H+ [cytosol] | several | - | - | -
GALTpts: Galactitol transport via PEP:Pyr PTS | Galactitol [extracellular space] + Phosphoenolpyruvate [cytosol] → Galactitol 1-phosphate [cytosol] + Pyruvate [cytosol] | several | - | k141_66_48 | -
GALpts: Galactose transport via PTS | D-Galactose [extracellular space] + Phosphoenolpyruvate [cytosol] ⇌ D-Galactose 6-phosphate [cytosol] + Pyruvate [cytosol] | several | - | - | -
GALURt2r: D-galacturonate transport via proton symport, reversible | D-Galacturonate [extracellular space] + H+ [extracellular space] → D-Galacturonate [cytosol] + H+ [cytosol] | several | - | k141_66_51 or k141_88_69 | -
GALt2: D galactose transport in via proton symport | D-Galactose [extracellular space] + H+ [extracellular space] → D-Galactose [cytosol] + H+ [cytosol] | several | - | k141_110_111 or k141_115_236 or k141_120_78 | -
GLCNt2ir: D gluconate transport via proton symport | D Gluconate [extracellular space] + H+ [extracellular space] → D Gluconate [cytosol] + H+ [cytosol] | several | - | - | -
GLCNt2r: D-gluconate transport via proton symport, reversible | D-Gluconate [extracellular space] + H+ [extracellular space] → D-Gluconate [cytosol] + H+ [cytosol] | several | - | k141_18_370 | -
GLCURt2r: D-glucuronate transport via proton symport, reversible | D-Glucuronate [extracellular space] + H+ [extracellular space] → D-Glucuronate [cytosol] + H+ [cytosol] | several | - | k141_66_51 or k141_88_69 | -
GLNabc: L-glutamine transport via ABC system | ATP [cytosol] + L-Glutamine [extracellular space] + H2O [cytosol] → ADP [cytosol] + L-Glutamine [cytosol] + H+ [cytosol] + Phosphate [cytosol] | several | 3.6.3.21 | k141_115_288 or k141_18_37 or k141_47_145 or k141_47_21 or k141_55_22 | -
GLUCAN2abc: Glucan transport via ATP transporter | ATP [cytosol] + Beta-1,3/1,4-glucan (Barley, n=6, Glc beta1->3,4 Glc) [extracellular space] + H2O [cytosol] → ADP [cytosol] + Beta-1,3/1,4-glucan (Barley, n=6, Glc beta1->3,4 Glc) [cytosol] + H+ [cytosol] + Phosphate [cytosol] | several | - | - | -
GLUCANabc: Glucan transport via ATP transporter | ATP [cytosol] + Beta-1,3/1,4-glucan (Barley, n=4, Glc beta1->3,4 Glc) [extracellular space] + H2O [cytosol] → ADP [cytosol] + Beta-1,3/1,4-glucan (Barley, n=4, Glc beta1->3,4 Glc) [cytosol] + H+ [cytosol] + Phosphate [cytosol] | several | - | - | -
GLUabc: L-glutamate transport via ABC system | ATP [cytosol] + L-Glutamate [extracellular space] + H2O [cytosol] → ADP [cytosol] + L-Glutamate [cytosol] + H+ [cytosol] + Phosphate [cytosol] | several | 3.6.3.21 | k141_105_79 or k141_115_288 or k141_18_37 or k141_55_22 | -
GLY3Pt2: Glycerol 3 phosphate transport in via proton symport | Glycerol 3-phosphate [extracellular space] + H+ [extracellular space] → Glycerol 3-phosphate [cytosol] + H+ [cytosol] | several | - | k141_115_320 | -
GLYBabc: Glycine betaine transport via ABC system | ATP [cytosol] + Glycine betaine [extracellular space] + H2O [cytosol] → ADP [cytosol] + Glycine betaine [cytosol] + H+ [cytosol] + Phosphate [cytosol] | several | - | k141_62_7 or (k141_47_21 and k141_62_7) or (k141_62_6 and k141_62_7) or (k141_62_5 and k141_62_6 and k141_62_7) | -
GLYC3Pt6: Glycerol-3-phosphate : phosphate antiporter | Glycerol 3-phosphate [extracellular space] + Phosphate [cytosol] → Glycerol 3-phosphate [cytosol] + Phosphate [extracellular space] | several | - | k141_115_320 | -
GLYCYSabc: Gly-Cys ABC transporters | ATP [cytosol] + Gly-Cys [extracellular space] + H2O [cytosol] → ADP [cytosol] + Gly-Cys [cytosol] + Phosphate [cytosol] | several | - | k141_58_176 | -
GLYGLNtr: Dipeptide transport via ABC system gly-gln | ATP [cytosol] + Gly-Gln [extracellular space] + H2O [cytosol] → ADP [cytosol] + Gly-Gln [cytosol] + H+ [cytosol] + Phosphate [cytosol] | several | - | k141_58_176 | -
GLYGLYGLNtr: Tripeptide transport | ATP [cytosol] + Glycine-glycine-glutamine tripeptide [extracellular space] + H2O [cytosol] → ADP [cytosol] + Glycine-glycine-glutamine tripeptide [cytosol] + H+ [cytosol] + Phosphate [cytosol] | several | - | k141_58_176 | -
GLYLEUtr: Gly-Leu ABC transporters | ATP [cytosol] + Gly-Leu [extracellular space] + H2O [cytosol] → ADP [cytosol] + Gly-Leu [cytosol] + Phosphate [cytosol] | several | - | k141_58_176 | -
GLYMETtr: Dipeptide transport via ABC system gly-met | ATP [cytosol] + Gly-Met [extracellular space] + H2O [cytosol] → ADP [cytosol] + Gly-Met [cytosol] + H+ [cytosol] + Phosphate [cytosol] | several | - | k141_58_176 | -
GLYPHEtr: Gly-Phe ABC transporters | ATP [cytosol] + Gly-Phe [extracellular space] + H2O [cytosol] → ADP [cytosol] + Gly-Phe [cytosol] + Phosphate [cytosol] | several | - | k141_58_176 | -
GLYTYRabc: Gly-Try ABC transporters | ATP [cytosol] + Gly-Tyr [extracellular space] + H2O [cytosol] → ADP [cytosol] + Gly-Tyr [cytosol] + Phosphate [cytosol] | several | - | k141_58_176 | -
GLYabcpp: Glycine transport via ABC system | ATP [cytosol] + Glycine [periplasm] + H2O [cytosol] → ADP [cytosol] + Glycine [cytosol] + H+ [cytosol] + Phosphate [cytosol] | several | - | k141_18_37 or k141_30_7 | -
GTHRDt2_1: Glutathione transport | ATP [cytosol] + Reduced glutathione [extracellular space] + H2O [cytosol] → ADP [cytosol] + Reduced glutathione [cytosol] + H+ [cytosol] + Phosphate [cytosol] | several | - | k141_115_288 | -
H2St1: H2s transport (diffusion) | Hydrogen sulfide [cytosol] ⇌ Hydrogen sulfide [extracellular space] | several | - | none (spontaneous) | -
HCO3abc: Bicarbonate transport via ABC | ATP [cytosol] + H2O [cytosol] + Bicarbonate [extracellular space] → ADP [cytosol] + H+ [cytosol] + Bicarbonate [cytosol] + Phosphate [cytosol] | several | - | k141_120_82 | -
HEMEti: Heme transport via ABC system | ATP [cytosol] + H2O [cytosol] + Protoheme [extracellular space] → ADP [cytosol] + H+ [cytosol] + Protoheme [cytosol] + Phosphate [cytosol] | several | 3.6.3.41 | k141_112_14 | -
HISabc: L-histidine transport via ABC system | ATP [cytosol] + H2O [cytosol] + L-Histidine [extracellular space] → ADP [cytosol] + H+ [cytosol] + L-Histidine [cytosol] + Phosphate [cytosol] | several | 3.6.3.21 | k141_115_288 or k141_18_37 or k141_55_22 or k141_66_304 | -
HMPPtr: Hydroxymethl pyrimidine phosphate ABC transport | 4-Amino-5-hydroxymethyl-2-methylpyrimidine [extracellular space] + ATP [cytosol] + H2O [cytosol] → 4-Amino-5-hydroxymethyl-2-methylpyrimidine [cytosol] + ADP [cytosol] + H+ [cytosol] + Phosphate [cytosol] | several | - | k141_120_8 | -
HMR_9610: Na+/succinate symporter | Sodium [extracellular space] + Succinate [extracellular space] → Sodium [cytosol] + Succinate [cytosol] | several | - | k141_58_93 | -
HPACt2r: Ydroxyphenylacetate transport in via proton symporter | 4-Hydroxyphenylacetate [extracellular space] + H+ [extracellular space] → 4-Hydroxyphenylacetate [cytosol] + H+ [cytosol] | several | - | - | -
ILEabc: L-isoleucine transport via ABC system | ATP [cytosol] + H2O [cytosol] + L-Isoleucine [extracellular space] → ADP [cytosol] + H+ [cytosol] + L-Isoleucine [cytosol] + Phosphate [cytosol] | several | - | k141_115_288 or k141_18_37 or k141_55_22 or k141_66_306 | -
INSTabc: Inositol transport in via ABC transport | ATP [cytosol] + H2O [cytosol] + Myo-Inositol [extracellular space] → ADP [cytosol] + H+ [cytosol] + Myo-Inositol [cytosol] + Phosphate [cytosol] | several | - | k141_106_29 | -
INSTt2: Inositol transport in via proton symport | H+ [extracellular space] + Myo-Inositol [extracellular space] → H+ [cytosol] + Myo-Inositol [cytosol] | several | - | k141_110_111 | -
LCYSTabc: Cysteate transport via ABC system | L-Cysteate [extracellular space] + ATP [cytosol] + H2O [cytosol] → L-Cysteate [cytosol] + ADP [cytosol] + H+ [cytosol] + Phosphate [cytosol] | several | - | k141_102_319 | -
LEUabc: L-leucine transport via ABC system | ATP [cytosol] + H2O [cytosol] + L-Leucine [extracellular space] → ADP [cytosol] + H+ [cytosol] + L-Leucine [cytosol] + Phosphate [cytosol] | several | - | k141_115_288 or k141_18_37 or k141_55_22 or k141_66_306 | -
LIPOPBt: Lipoate transport via proton symport | H+ [extracellular space] + Lipoate [extracellular space] → H+ [cytosol] + Lipoate [cytosol] | several | - | k141_28_30 | -
LMN2abc: Laminoribiose transport via ABC-transporter | ATP [cytosol] + H2O [cytosol] + Laminaribiose [extracellular space] → ADP [cytosol] + H+ [cytosol] + Laminaribiose [cytosol] + Phosphate [cytosol] | several | - | - | -
LYSGLUGLYtr: Tripeptide transport | ATP [cytosol] + H2O [cytosol] + Lysine-glutamine-glycine tripeptide [extracellular space] → ADP [cytosol] + H+ [cytosol] + Lysine-glutamine-glycine tripeptide [cytosol] + Phosphate [cytosol] | several | - | k141_58_176 | -
MAL_D_Et: D-Malate transport (transport mechanism unknown - evidence from biolog data) | D-Malate [extracellular space] ⇌ D-Malate [cytosol] | several | - | - | -
MALt2r: L malate reversible transport via proton symport | H+ [extracellular space] + L-Malate [extracellular space] → H+ [cytosol] + L-Malate [cytosol] | several | - | k141_18_466 | -
MALt4: Namalate symporter | L-Malate [extracellular space] + Sodium [extracellular space] → L-Malate [cytosol] + Sodium [cytosol] | several | - | k141_58_93 | -
MANTTRabc: Mannotetraose transport via ABC transporter | ATP [cytosol] + H2O [cytosol] + Mannotetraose [extracellular space] → ADP [cytosol] + H+ [cytosol] + Mannotetraose [cytosol] + Phosphate [cytosol] | several | - | - | -
METSRabc: L methionine R oxide transport via ABC system | ATP [cytosol] + H2O [cytosol] + L methionine R oxide [extracellular space] → ADP [cytosol] + H+ [cytosol] + L methionine R oxide [cytosol] + Phosphate [cytosol] | several | - | k141_62_7 | -
METSabc: L methionine S oxide transport via ABC system | ATP [cytosol] + H2O [cytosol] + L Methionine S oxide [extracellular space] → ADP [cytosol] + H+ [cytosol] + L Methionine S oxide [cytosol] + Phosphate [cytosol] | several | - | k141_62_7 | -
METabc: L-methionine transport via ABC system | ATP [cytosol] + H2O [cytosol] + L-Methionine [extracellular space] → ADP [cytosol] + H+ [cytosol] + L-Methionine [cytosol] + Phosphate [cytosol] | several | - | k141_115_288 or k141_18_37 or k141_27_50 or k141_47_21 or k141_55_22 or k141_62_7 | -
MFUMt8: Na+/fumarate symporter | Fumarate [extracellular space] + Sodium [extracellular space] → Fumarate [cytosol] + Sodium [cytosol] | several | - | k141_58_93 | -
MSO3abc: Methanesulfonate transport via ABC system | ATP [cytosol] + H2O [cytosol] + Methanesulfonate [extracellular space] → ADP [cytosol] + H+ [cytosol] + Methanesulfonate [cytosol] + Phosphate [cytosol] | several | - | k141_102_319 | -
NADHNQR: NADH: quinone oxidoreductas, NQR-type | 4 H+ [cytosol] + Sodium [cytosol] + NADH [cytosol] + Ubiquinone-8 [cytosol] → 3 H+ [periplasm] + Sodium [periplasm] + NAD+ [cytosol] + Ubiquinol-8 [cytosol] | several | - | k141_102_284 and k141_102_285 and k141_102_286 and k141_102_288 | -
NAKt2pp: Potassium/sodium symport system (periplasm) | Potassium [periplasm] + Sodium [periplasm] → Potassium [cytosol] + Sodium [cytosol] | several | - | k141_49_16 | -
Kt1: Potassium transport via uniport (facilitated diffusion) | Potassium [extracellular space] ⇌ Potassium [cytosol] | several | - | k141_95_60 | -
NAKtr | Potassium [cytosol] + Sodium [extracellular space] → Potassium [extracellular space] + Sodium [cytosol] | several | - | k141_49_47 | -
Kabc: Potassium ABC transporter | ATP [cytosol] + H2O [cytosol] + Potassium [extracellular space] → ADP [cytosol] + H+ [cytosol] + Potassium [cytosol] + Phosphate [cytosol] | several | 3.6.3.10, 3.6.3.12 | k141_31_24 or k141_57_16 or k141_57_17 or (k141_57_15 and k141_57_16 and k141_57_17) | -
NAt3_2: Sodium proton antiporter (H:NA is 2) | 2 H+ [extracellular space] + Sodium [cytosol] → 2 H+ [cytosol] + Sodium [extracellular space] | several | - | k141_115_286 or k141_66_90 or (k141_115_286 and k141_84_87) | -
NH4tpp_1: Ammonia ireversible transport (periplasm) | H+ [periplasm] + Ammonium [periplasm] → H+ [cytosol] + Ammonium [cytosol] | several | - | k141_58_100 | -
OCDCEAt2pp: Octadecenoate transport via proton symport | H+ [periplasm] + Octadecenoate (n-C18:1) [periplasm] → H+ [cytosol] + Octadecenoate (n-C18:1) [cytosol] | several | - | - | -
OXAt_1 | Oxalate [extracellular space] ⇌ Oxalate [cytosol] | several | - | - | -
PIMEtr | Pimelate [extracellular space] → Pimelate [cytosol] | several | - | - | -
PIabc: Phosphate transport via ABC system | ATP [cytosol] + H2O [cytosol] + Phosphate [extracellular space] → ADP [cytosol] + H+ [cytosol] + 2 Phosphate [cytosol] | several | 3.6.3.27 | k141_44_46 or k141_44_47 or k141_44_48 or k141_44_49 or k141_49_46 or (k141_44_47 and k141_44_49) or (k141_44_48 and k141_44_49) or (k141_44_46 and k141_44_47 and k141_44_49) or (k141_44_46 and k141_44_48 and k141_44_49) or (k141_44_47 and k141_44_48 and k141_44_49) or (k141_44_46 and k141_44_47 and k141_44_48 and k141_44_49) | -
PIt7: Phosphate transport in/out via three Na+ symporter | 3 Sodium [extracellular space] + Phosphate [extracellular space] → 3 Sodium [cytosol] + Phosphate [cytosol] | several | - | k141_18_63 | -
PPANA: Inorganic diphosphatase (sodium translocation) | H2O [cytosol] + Sodium [cytosol] + Diphosphate [cytosol] → H+ [cytosol] + Sodium [extracellular space] + 2 Phosphate [cytosol] | several | - | k141_115_75 | -
PPAP_Et: Propanoyl phosphate transport (transport mechanism unknown - evidence from biolog data) | Propanoyl phosphate [extracellular space] ⇌ Propanoyl phosphate [cytosol] | several | - | - | -
PPIabc: Diphosphate transport in via ABC system | ATP [cytosol] + H2O [cytosol] + Diphosphate [extracellular space] → ADP [cytosol] + H+ [cytosol] + Phosphate [cytosol] + Diphosphate [cytosol] | several | - | k141_44_46 and k141_44_47 and k141_44_49 | -
PPItex: Diphosphate transporter, | H+ [extracellular space] + Diphosphate [extracellular space] → H+ [cytosol] + Diphosphate [cytosol] | several | - | k141_49_46 | -
PROabc: L-proline transport via ABC system | ATP [cytosol] + H2O [cytosol] + L-Proline [extracellular space] → ADP [cytosol] + H+ [cytosol] + Phosphate [cytosol] + L-Proline [cytosol] | several | - | k141_115_288 or k141_18_37 or k141_55_22 or (k141_62_6 and k141_62_7) or (k141_62_5 and k141_62_6 and k141_62_7) | -
PTRCabc: Putrescine transport via ABC system | ATP [cytosol] + H2O [cytosol] + Putrescine [extracellular space] → ADP [cytosol] + H+ [cytosol] + Phosphate [cytosol] + Putrescine [cytosol] | several | 3.6.3.31 | k141_58_11 or (k141_58_11 and k141_58_12) or (k141_58_11 and k141_58_13) or (k141_58_11 and k141_58_12 and k141_58_13) or (k141_58_11 and k141_58_12 and k141_58_13 and k141_58_14) | -
AGMPTRCtpp: Agmatine/putrescine antiporter (periplasm) | Agmatine [periplasm] + Putrescine [cytosol] ⇌ Agmatine [cytosol] + Putrescine [periplasm] | several | - | - | -
RAFFINt2: Raffinose transport in via proton symport | H+ [extracellular space] + Raffinose [extracellular space] → H+ [cytosol] + Raffinose [cytosol] | several | - | - | -
RIBFLVt2: Riboflavin transport in via proton symport | H+ [extracellular space] + Riboflavin C17H20N4O6 [extracellular space] → H+ [cytosol] + Riboflavin C17H20N4O6 [cytosol] | several | - | k141_26_19 | -
SALCt | Salicylate [extracellular space] ⇌ Salicylate [cytosol] | several | - | - | -
SERGLUGLNtr: Tripeptide transport | ATP [cytosol] + H2O [cytosol] + Serine-glutamine-glycine tripeptide [extracellular space] → ADP [cytosol] + H+ [cytosol] + Phosphate [cytosol] + Serine-glutamine-glycine tripeptide [cytosol] | several | - | k141_58_176 | -
SERabcpp: L-serine transport via ABC system (periplasm) | ATP [cytosol] + H2O [cytosol] + L-Serine [periplasm] → ADP [cytosol] + H+ [cytosol] + Phosphate [cytosol] + L-Serine [cytosol] | several | - | k141_30_7 | -
SKMt2 | H+ [extracellular space] + Shikimate [extracellular space] → H+ [cytosol] + Shikimate [cytosol] | several | - | - | -
SMIA1abc: Siderophore Mediated Iron Acquisition: Staphyloferrin A transport via ABC | ATP [cytosol] + H2O [cytosol] + Iron bound extracellular staphyloferrin B [extracellular space] → ADP [cytosol] + Fe2+ [cytosol] + H+ [cytosol] + Phosphate [cytosol] + Staphyloferrin B [cytosol] | several | - | k141_110_310 | -
STFRNBt | Staphyloferrin B [cytosol] → Staphyloferrin B [extracellular space] | several | - | - | -
SMIA2abc: Siderophore Mediated Iron Acquisition: Staphyloferrin B transport via ABC | ATP [cytosol] + H2O [cytosol] + Iron bound extracellular staphyloferrin A [extracellular space] → ADP [cytosol] + Fe2+ [cytosol] + H+ [cytosol] + Phosphate [cytosol] + Staphyloferrin A [cytosol] | several | - | k141_110_310 and k141_112_14 | -
SMIA1Eabc: Siderophore Mediated Iron Acquisition: Staphyloferrin A export | ATP [cytosol] + H2O [cytosol] + Staphyloferrin A [cytosol] → ADP [cytosol] + H+ [cytosol] + Phosphate [cytosol] + Staphyloferrin A [extracellular space] | several | - | k141_110_310 | -
SO4t2: Sulfate transport in via proton symport | H+ [extracellular space] + Sulfate [extracellular space] → H+ [cytosol] + Sulfate [cytosol] | several | - | k141_98_78 | -
SPMDabc: Spermidine transport via ABC system | ATP [cytosol] + H2O [cytosol] + Spermidine [extracellular space] → ADP [cytosol] + H+ [cytosol] + Phosphate [cytosol] + Spermidine [cytosol] | several | 3.6.3.31 | k141_58_11 or k141_58_13 or (k141_58_11 and k141_58_12) or (k141_58_11 and k141_58_13) or (k141_58_11 and k141_58_12 and k141_58_13) or (k141_58_11 and k141_58_12 and k141_58_13 and k141_58_14) | -
SULabc: Sulfate transport via ABC system | ATP [cytosol] + H2O [cytosol] + Sulfate [extracellular space] → ADP [cytosol] + H+ [cytosol] + Phosphate [cytosol] + Sulfate [cytosol] | several | 3.6.3.25 | k141_110_310 or k141_27_59 or k141_55_22 or k141_66_304 or k141_98_78 | -
St: Sulfur diffusion | Sulfur [extracellular space] ⇌ Sulfur [cytosol] | several | - | none (spontaneous) | -
TARTR_D_Et: D-tartrate transport (transport mechanism unknown - evidence from biolog data) | D-tartrate [extracellular space] ⇌ D-tartrate [cytosol] | several | - | - | -
TAURabc: Taurine transport via ABC system | ATP [cytosol] + H2O [cytosol] + Taurine [extracellular space] → ADP [cytosol] + H+ [cytosol] + Phosphate [cytosol] + Taurine [cytosol] | several | 3.6.3.36 | k141_102_319 | -
THMabc: Thiamine transport via ABC system | ATP [cytosol] + H2O [cytosol] + Thiamin [extracellular space] → ADP [cytosol] + H+ [cytosol] + Phosphate [cytosol] + Thiamin [cytosol] | several | - | k141_120_8 | -
TSULabc: Thiosulfate transport via ABC system | ATP [cytosol] + H2O [cytosol] + Thiosulfate [extracellular space] → ADP [cytosol] + H+ [cytosol] + Phosphate [cytosol] + Thiosulfate [cytosol] | several | 3.6.3.25 | k141_110_310 | -
URATEt_1: Urate permease | H+ [extracellular space] + Urate [extracellular space] → H+ [cytosol] + Urate [cytosol] | several | - | k141_105_87 or k141_95_70 | -
URAt2: Uracil transport in via proton symport | H+ [extracellular space] + Uracil [extracellular space] → H+ [cytosol] + Uracil [cytosol] | several | - | k141_105_87 or k141_95_70 | -
VALabc: L-valine transport via ABC system | ATP [cytosol] + H2O [cytosol] + L-Valine [extracellular space] → ADP [cytosol] + H+ [cytosol] + Phosphate [cytosol] + L-Valine [cytosol] | several | - | k141_115_288 or k141_18_37 or k141_55_22 or k141_66_306 | -
XANt2: Xanthine transport in via proton symport | H+ [extracellular space] + Xanthine [extracellular space] → H+ [cytosol] + Xanthine [cytosol] | several | - | k141_105_87 or k141_95_70 | -
XYL3abc: Xylotriose ABC transport | ATP [cytosol] + H2O [cytosol] + Xylotriose [extracellular space] → ADP [cytosol] + H+ [cytosol] + Phosphate [cytosol] + Xylotriose [cytosol] | several | - | k141_47_159 | -
XYLANabc: Oligo-xylan ABC transport | ATP [cytosol] + H2O [cytosol] + Xylan (4 backbone units, 1 glcur side chain) [extracellular space] → ADP [cytosol] + H+ [cytosol] + Phosphate [cytosol] + Xylan (4 backbone units, 1 glcur side chain) [cytosol] | several | - | k141_47_159 | -
XYLBabc: Xylobiose ABC transport | ATP [cytosol] + H2O [cytosol] + Xylobiose [extracellular space] → ADP [cytosol] + H+ [cytosol] + Phosphate [cytosol] + Xylobiose [cytosol] | several | - | k141_47_159 | -
XYLabc: D-xylose transport via ABC system | ATP [cytosol] + H2O [cytosol] + D-Xylose [extracellular space] → ADP [cytosol] + H+ [cytosol] + Phosphate [cytosol] + D-Xylose [cytosol] | several | - | k141_47_159 or k141_58_158 | -
XYLt2: D-xylose transport in via proton symport | H+ [extracellular space] + D-Xylose [extracellular space] → H+ [cytosol] + D-Xylose [cytosol] | several | - | k141_110_111 or k141_55_145 | -
ZNabc: Zinc transport via ABC system | ATP [cytosol] + H2O [cytosol] + Zinc [extracellular space] → ADP [cytosol] + H+ [cytosol] + Phosphate [cytosol] + Zinc [cytosol] | several | 3.6.3.5 | k141_115_277 or k141_18_52 or k141_98_164 or (k141_110_133 and k141_98_164) | -
r0963: Facilitated diffusion | Folate [extracellular space] → Folate [cytosol] | several | - | k141_26_19 | -
ACTNabc: Acetoin transport via ABC system | R Acetoin [extracellular space] + ATP [cytosol] + H2O [cytosol] → R Acetoin [cytosol] + ADP [cytosol] + H+ [cytosol] + Phosphate [cytosol] | several | - | k141_27_50 or (k141_105_79 and k141_106_29) | -
ACTNabc1: Acetoin efflux  via ABC system | R Acetoin [cytosol] + ATP [cytosol] + H2O [cytosol] → R Acetoin [extracellular space] + ADP [cytosol] + H+ [cytosol] + Phosphate [cytosol] | several | - | k141_105_79 and k141_106_29 | -
COBALTt5: Cobalt (Co+2) transport via diffusion (extracellular to cytoplasm) | Co2+ [cytosol] ⇌ Co2+ [extracellular space] | several | - | k141_115_78 or k141_88_20 | -
COabc: Cobalt transport via ABC system | ATP [cytosol] + Co2+ [extracellular space] + H2O [cytosol] → ADP [cytosol] + Co2+ [cytosol] + H+ [cytosol] + Phosphate [cytosol] | several | - | k141_102_319 or k141_115_277 or k141_26_19 or k141_48_93 | -
Cuabc: Copper transport via ABC system | ATP [cytosol] + Copper [extracellular space] + H2O [cytosol] → ADP [cytosol] + Copper [cytosol] + H+ [cytosol] + Phosphate [cytosol] | several | 3.6.3.4 | k141_102_265 | -
Cut1: Copper export via ATPase | ATP [cytosol] + Copper [cytosol] + H2O [cytosol] → ADP [cytosol] + Copper [extracellular space] + H+ [cytosol] + Phosphate [cytosol] | several | 3.6.3.4 | k141_102_265 | -
LACLt2 | L-Lactate [extracellular space] ⇌ L-Lactate [cytosol] | several | - | k141_47_108 | -
MALt10: Malate HNa lactate antiporter | 2 H+ [extracellular space] + L-Lactate [cytosol] + L-Malate [extracellular space] + Sodium [cytosol] → 2 H+ [cytosol] + L-Lactate [extracellular space] + L-Malate [cytosol] + Sodium [extracellular space] | several | - | k141_84_87 | -
METDabc: D-methionine transport via ABC system | ATP [cytosol] + H2O [cytosol] + D-Methionine [extracellular space] → ADP [cytosol] + H+ [cytosol] + D-Methionine [cytosol] + Phosphate [cytosol] | several | - | k141_27_50 or k141_47_21 or k141_62_7 or (k141_62_6 and k141_66_304) | -
METte: Methionine antiporter | H+ [extracellular space] + D-Methionine [cytosol] → H+ [cytosol] + D-Methionine [extracellular space] | several | - | k141_58_25 | -
MG2abc: Magnesium transport via ABC system | ATP [cytosol] + H2O [cytosol] + Magnesium [extracellular space] → ADP [cytosol] + H+ [cytosol] + Magnesium [cytosol] + Phosphate [cytosol] | several | 3.6.3.2 | k141_106_73 or k141_115_78 | -
MGt5: Magnesium transport in/out via permease (no H+) | Magnesium [cytosol] ⇌ Magnesium [extracellular space] | several | - | k141_115_78 or k141_66_117 or k141_88_20 or k141_95_62 | -
MNabc: Manganese transport via ABC system | ATP [cytosol] + H2O [cytosol] + Manganese [extracellular space] → ADP [cytosol] + H+ [cytosol] + Manganese [cytosol] + Phosphate [cytosol] | several | 3.6.3.35 | k141_120_8 or k141_98_164 or (k141_110_133 and k141_98_164) | -
Mn2t | 2 H+ [extracellular space] + Manganese [cytosol] → 2 H+ [cytosol] + Manganese [extracellular space] | several | - | k141_58_239 | -
MNt2: Manganese transport in via proton symport | H+ [extracellular space] + Manganese [extracellular space] → H+ [cytosol] + Manganese [cytosol] | several | - | k141_58_239 | -
MOBDabc: Molybdate transport via ABC system | ATP [cytosol] + H2O [cytosol] + Molybdate [extracellular space] → ADP [cytosol] + H+ [cytosol] + Molybdate [cytosol] + Phosphate [cytosol] | several | 3.6.3.29 | k141_81_3 or (k141_120_82 and k141_58_13) | -
MOBDabc_rev: T06232b | ATP [cytosol] + H2O [cytosol] + Molybdate [cytosol] → ADP [cytosol] + H+ [cytosol] + Molybdate [extracellular space] + Phosphate [cytosol] | several | 3.6.3.29 | k141_120_82 and k141_58_13 | -
NIabc: Nickel transport via ABC system | ATP [cytosol] + H2O [cytosol] + Nickel [extracellular space] → ADP [cytosol] + H+ [cytosol] + Nickel [cytosol] + Phosphate [cytosol] | several | 3.6.3.24 | k141_18_37 | -
NIt5: Nickel transport in/out via permease(noH+) | Nickel [cytosol] ⇌ Nickel [extracellular space] | several | - | k141_88_20 | -
RIBabc: D-ribose transport via ABC system | ATP [cytosol] + H2O [cytosol] + D-Ribose [extracellular space] → ADP [cytosol] + H+ [cytosol] + Phosphate [cytosol] + D-Ribose [cytosol] | several | 3.6.3.17 | k141_115_69 or k141_26_19 or k141_58_158 | -
RIBabc1: D ribose transport out via ABC system | ATP [cytosol] + H2O [cytosol] + D-Ribose [cytosol] → ADP [cytosol] + H+ [cytosol] + Phosphate [cytosol] + D-Ribose [extracellular space] | several | - | k141_115_69 | -